A KEGG organism pathway
Organism: Aeromonas allosaccharophila (Prokaryotes > Bacteria > other Gammaproteobacteria > Aeromonas)
The steps and any description are KEGG's general ones. This genome's genes are matched to them by orthology.

Reaction sequence 1
Step 1: alpha-D-Glucose => alpha-D-Glucose 6-phosphate. ATP + alpha-D-Glucose <=> ADP + alpha-D-Glucose 6-phosphate (R01786, EC 2.7.1.2). Catalysed by glucokinase: glk (I6G90_09990). Alternatively: Polyphosphate + alpha-D-Glucose <=> Polyphosphate + alpha-D-Glucose 6-phosphate (R02189, EC 2.7.1.63). Catalysed by polyphosphate glucokinase: I6G90_19655.
Step 2: alpha-D-Glucose 6-phosphate <=> D-Fructose 6-phosphate (R13199, EC 5.3.1.9). Catalysed by glucose-6-phosphate isomerase: pgi (I6G90_16430); glucose-6-phosphate isomerase, archaeal: I6G90_04590.
Step 3: D-Fructose 6-phosphate => D-Fructose 1,6-bisphosphate. ATP + D-Fructose 6-phosphate <=> ADP + D-Fructose 1,6-bisphosphate (R00756, EC 2.7.1.11). Catalysed by 6-phosphofructokinase 1: pfkA (I6G90_04100).
Step 4: D-Fructose 1,6-bisphosphate <=> Glycerone phosphate + D-Glyceraldehyde 3-phosphate (R01068, EC 4.1.2.13). Catalysed by fructose-bisphosphate aldolase, class II: fbaA (I6G90_20290).
Step 5: Glycerone phosphate <=> D-Glyceraldehyde 3-phosphate. D-Glyceraldehyde 3-phosphate <=> Glycerone phosphate (R01015, EC 5.3.1.1). Catalysed by triosephosphate isomerase (TIM): I6G90_04105, I6G90_11785.
Step 6: D-Glyceraldehyde 3-phosphate <=> 3-Phospho-D-glyceroyl phosphate. D-Glyceraldehyde 3-phosphate + Orthophosphate + NAD+ <=> 3-Phospho-D-glyceroyl phosphate + NADH + H+ (R01061, EC 1.2.1.12). Catalysed by glyceraldehyde 3-phosphate dehydrogenase (phosphorylating): I6G90_11055, gap (I6G90_12555).
Step 7: 3-Phospho-D-glyceroyl phosphate <=> 3-Phospho-D-glycerate. ATP + 3-Phospho-D-glycerate <=> ADP + 3-Phospho-D-glyceroyl phosphate (R01512, EC 2.7.2.3). Catalysed by phosphoglycerate kinase: I6G90_20285.
Step 8: 3-Phospho-D-glycerate <=> 2-Phospho-D-glycerate. 2-Phospho-D-glycerate <=> 3-Phospho-D-glycerate (R01518, EC 5.4.2.12). Catalysed by 2,3-bisphosphoglycerate-independent phosphoglycerate mutase: gpmM (I6G90_14905).
Step 9: 2-Phospho-D-glycerate <=> Phosphoenolpyruvate. 2-Phospho-D-glycerate <=> Phosphoenolpyruvate + H2O (R00658, EC 4.2.1.11). Catalysed by enolase 1/2/3: eno (I6G90_12210).
Step 10: Phosphoenolpyruvate => Pyruvate. ATP + Pyruvate <=> ADP + Phosphoenolpyruvate (R00200, EC 2.7.1.40). Catalysed by pyruvate kinase: pykF (I6G90_00650), pyk (I6G90_09980), pyk (I6G90_15675).

Reaction sequence 2
Step 1: Acetyl-CoA + Oxaloacetate <=> Citrate. Citrate + CoA <=> Acetyl-CoA + H2O + Oxaloacetate (R00351, EC 2.3.3.1, 2.3.3.5). Catalysed by citrate synthase: I6G90_06090; 2-methylcitrate synthase: prpC (I6G90_05270).
Step 2: Citrate => Isocitrate. Citrate <=> cis-Aconitate + H2O (R01325, EC 4.2.1.3). Catalysed by aconitate hydratase 2 / 2-methylisocitrate dehydratase: acnB (I6G90_13880). Then: Isocitrate <=> cis-Aconitate + H2O (R01900, EC 4.2.1.3). Catalysed by aconitate hydratase 2 / 2-methylisocitrate dehydratase: acnB. Alternatively: Citrate <=> Isocitrate (R01324, EC 4.2.1.3). Catalysed by aconitate hydratase 2 / 2-methylisocitrate dehydratase: acnB.
Step 3: Isocitrate => 2-Oxoglutarate. Isocitrate + NADP+ <=> Oxalosuccinate + NADPH + H+ (R01899, EC 1.1.1.42). Catalysed by isocitrate dehydrogenase: icd (I6G90_08370). Then: Oxalosuccinate <=> 2-Oxoglutarate + CO2 (R00268, EC 1.1.1.42). Catalysed by isocitrate dehydrogenase: icd. Alternatively: Isocitrate + NADP+ <=> 2-Oxoglutarate + CO2 + NADPH + H+ (R00267, EC 1.1.1.42). Catalysed by isocitrate dehydrogenase: icd. Alternatively: Isocitrate + NAD+ <=> 2-Oxoglutarate + CO2 + NADH + H+ (R00709, EC 1.1.1.41). Catalysed by isocitrate dehydrogenase (NAD+): I6G90_11230.
Step 4: 2-Oxoglutarate + Enzyme N6-(lipoyl)lysine => [Dihydrolipoyllysine-residue succinyltransferase] S-succinyldihydrolipoyllysine. 2-Oxoglutarate + Thiamin diphosphate <=> 3-Carboxy-1-hydroxypropyl-ThPP + CO2 (R00621, EC 1.2.4.2). Catalysed by 2-oxoglutarate dehydrogenase E1 component: sucA (I6G90_06060). Then: 3-Carboxy-1-hydroxypropyl-ThPP + Enzyme N6-(lipoyl)lysine <=> [Dihydrolipoyllysine-residue succinyltransferase] S-succinyldihydrolipoyllysine + Thiamin diphosphate (R03316, EC 1.2.4.2). Catalysed by 2-oxoglutarate dehydrogenase E1 component: sucA. Alternatively: 2-Oxoglutarate + Enzyme N6-(lipoyl)lysine <=> [Dihydrolipoyllysine-residue succinyltransferase] S-succinyldihydrolipoyllysine + CO2 (R01700, EC 1.2.4.2). Catalysed by 2-oxoglutarate dehydrogenase E1 component: sucA.
Step 5: [Dihydrolipoyllysine-residue succinyltransferase] S-succinyldihydrolipoyllysine => Succinyl-CoA + Enzyme N6-(dihydrolipoyl)lysine. Succinyl-CoA + Enzyme N6-(dihydrolipoyl)lysine <=> CoA + [Dihydrolipoyllysine-residue succinyltransferase] S-succinyldihydrolipoyllysine (R02570, EC 2.3.1.61). Catalysed by 2-oxoglutarate dehydrogenase E2 component (dihydrolipoamide succinyltransferase): odhB (I6G90_06055).
Step 6: Enzyme N6-(dihydrolipoyl)lysine => Enzyme N6-(lipoyl)lysine. Enzyme N6-(dihydrolipoyl)lysine + NAD+ <=> Enzyme N6-(lipoyl)lysine + NADH + H+ (R07618, EC 1.8.1.4). Catalysed by dihydrolipoyl dehydrogenase: lpdA (I6G90_13900).
Step 7: Succinyl-CoA <=> Succinate. ATP + Succinate + CoA <=> ADP + Orthophosphate + Succinyl-CoA (R00405, EC 6.2.1.5). Catalysed by succinyl-CoA synthetase alpha subunit: sucD (I6G90_06045); succinyl-CoA synthetase beta subunit: sucC (I6G90_06050).
Step 8: Succinate <=> Fumarate. Quinone + Succinate <=> Hydroquinone + Fumarate (R02164, EC 1.3.5.1). Catalysed by succinate dehydrogenase flavoprotein subunit: sdhA (I6G90_06070); succinate dehydrogenase iron-sulfur subunit: I6G90_06065; succinate dehydrogenase cytochrome b subunit: sdhC (I6G90_06080); succinate dehydrogenase membrane anchor subunit: sdhD (I6G90_06075); succinate dehydrogenase flavoprotein subunit: frdA (I6G90_10715); succinate dehydrogenase iron-sulfur subunit: I6G90_10720; succinate dehydrogenase subunit C: I6G90_10725; succinate dehydrogenase subunit D: frdD (I6G90_10730).
Step 9: Fumarate <=> (S)-Malate. (S)-Malate <=> Fumarate + H2O (R01082, EC 4.2.1.2). Catalysed by fumarate hydratase, class I: I6G90_04495.
Step 10: (S)-Malate <=> Oxaloacetate. (S)-Malate + NAD+ <=> Oxaloacetate + NADH + H+ (R00342, EC 1.1.1.37). Catalysed by malate dehydrogenase: mdh (I6G90_18740).

Reaction sequence 3
Step 1: D-Fructose 6-phosphate + D-Glyceraldehyde 3-phosphate <=> D-Erythrose 4-phosphate + D-Xylulose 5-phosphate (R01067, EC 2.2.1.1). Catalysed by transketolase: tkt (I6G90_21175).
Step 2: D-Erythrose 4-phosphate + D-Fructose 6-phosphate <=> Sedoheptulose 7-phosphate + D-Glyceraldehyde 3-phosphate. Sedoheptulose 7-phosphate + D-Glyceraldehyde 3-phosphate <=> D-Erythrose 4-phosphate + D-Fructose 6-phosphate (R08575, EC 2.2.1.2). Catalysed by transaldolase: tal (I6G90_21070).
Step 3: Sedoheptulose 7-phosphate + D-Glyceraldehyde 3-phosphate <=> D-Ribose 5-phosphate + D-Xylulose 5-phosphate (R01641, EC 2.2.1.1). Catalysed by transketolase: tkt.
Step 4: D-Xylulose 5-phosphate <=> D-Ribulose 5-phosphate. D-Ribulose 5-phosphate <=> D-Xylulose 5-phosphate (R01529, EC 5.1.3.1). Catalysed by ribulose-phosphate 3-epimerase: I6G90_10605.
Step 5: D-Ribulose 5-phosphate <=> D-Ribose 5-phosphate. D-Ribose 5-phosphate <=> D-Ribulose 5-phosphate (R01056, EC 5.3.1.6). Catalysed by ribose 5-phosphate isomerase A: rpiA (I6G90_08190).

Reaction sequence 4 (genes listed for only part of it)
Step 1: Oxaloacetate + Propanoyl-CoA <=> 2-Methylcitrate. 2-Methylcitrate + CoA <=> Propanoyl-CoA + Oxaloacetate + H2O (R00931, EC 2.3.3.5). Catalysed by 2-methylcitrate synthase: prpC.
Step 2: 2-Methylcitrate => 2-Methyl-trans-aconitate. Reaction R11263. No gene is listed for this step.
Step 3: 2-Methyl-trans-aconitate => (Z)-But-2-ene-1,2,3-tricarboxylate. Reaction R11264. No gene is listed for this step.
- Alternative to steps 2-3: 2-Methylcitrate => (Z)-But-2-ene-1,2,3-tricarboxylate. 2-Methylcitrate <=> (Z)-But-2-ene-1,2,3-tricarboxylate + H2O (R04424, EC 4.2.1.79). Catalysed by 2-methylcitrate dehydratase: I6G90_05265.
Step 4: (Z)-But-2-ene-1,2,3-tricarboxylate <=> (2S,3R)-3-Hydroxybutane-1,2,3-tricarboxylate. (2S,3R)-3-Hydroxybutane-1,2,3-tricarboxylate <=> (Z)-But-2-ene-1,2,3-tricarboxylate + H2O (R04425, EC 4.2.1.99). Catalysed by aconitate hydratase 2 / 2-methylisocitrate dehydratase: acnB.
Step 5: (2S,3R)-3-Hydroxybutane-1,2,3-tricarboxylate <=> Succinate. (2S,3R)-3-Hydroxybutane-1,2,3-tricarboxylate <=> Pyruvate + Succinate (R00409, EC 4.1.3.30). Catalysed by isocitrate/methylisocitrate lyase: aceA (I6G90_02395); methylisocitrate lyase: prpB (I6G90_05275).
Step 6: Succinate <=> Fumarate. Reaction R02164 (sdhA, I6G90_06065, sdhC, sdhD, frdA, I6G90_10720, I6G90_10725, frdD), as in step 8 of reaction sequence 2.
Step 7: Fumarate <=> (S)-Malate. Reaction R01082 (I6G90_04495), as in step 9 of reaction sequence 2.
Step 8: (S)-Malate <=> Oxaloacetate. Reaction R00342 (mdh), as in step 10 of reaction sequence 2.

Reaction sequence 5
Step 1: Acetyl-CoA + Oxaloacetate <=> Citrate. Reaction R00351 (I6G90_06090, prpC), as in step 1 of reaction sequence 2.
Step 2: Citrate => cis-Aconitate. Reaction R01325 (acnB), as in step 2 of reaction sequence 2.
Step 3: cis-Aconitate => Isocitrate. Reaction R01900 (acnB), as in step 2 of reaction sequence 2.
Step 4: Isocitrate => Glyoxylate. Isocitrate <=> Succinate + Glyoxylate (R00479, EC 4.1.3.1). Catalysed by isocitrate/methylisocitrate lyase: aceA.
Step 5: Acetyl-CoA + Glyoxylate <=> (S)-Malate. (S)-Malate + CoA <=> Acetyl-CoA + H2O + Glyoxylate (R00472, EC 2.3.3.9). Catalysed by malate synthase: I6G90_02400.
Step 6: (S)-Malate <=> Oxaloacetate. Reaction R00342 (mdh), as in step 10 of reaction sequence 2.

Reaction sequence 6
Step 1: Glycine + Lipoylprotein <=> [Protein]-S8-aminomethyldihydrolipoyllysine + CO2 (R03425, EC 1.4.4.2). Catalysed by glycine cleavage system P protein (glycine dehydrogenase): gcvP (I6G90_07785).
Step 2: [Protein]-S8-aminomethyldihydrolipoyllysine + Tetrahydrofolate <=> Dihydrolipoylprotein + 5,10-Methylenetetrahydrofolate + Ammonia (R04125, EC 2.1.2.10). Catalysed by glycine cleavage system T protein (aminomethyltransferase): gcvT (I6G90_07795).
Step 3: Dihydrolipoylprotein => Lipoylprotein. Dihydrolipoylprotein + NAD+ <=> Lipoylprotein + NADH + H+ (R03815, EC 1.8.1.4). Catalysed by dihydrolipoyl dehydrogenase: lpdA.
Step 4: From the substrate of step 2: Glycine + Tetrahydrofolate => Ammonia + 5,10-Methylenetetrahydrofolate. Glycine + Tetrahydrofolate + NAD+ <=> 5,10-Methylenetetrahydrofolate + Ammonia + CO2 + NADH + H+ (R01221, EC 1.4.1.27). Catalysed by glycine cleavage system P protein (glycine dehydrogenase): gcvP; dihydrolipoyl dehydrogenase: lpdA; glycine cleavage system T protein (aminomethyltransferase): gcvT; glycine cleavage system H protein: gcvH (I6G90_07790).

Reaction sequence 7
Step 1: 3-Phospho-D-glycerate => 3-Phosphonooxypyruvate. 3-Phospho-D-glycerate + NAD+ <=> 3-Phosphonooxypyruvate + NADH + H+ (R01513, EC 1.1.1.95). Catalysed by D-3-phosphoglycerate dehydrogenase / 2-oxoglutarate reductase: serA (I6G90_08195), I6G90_20020.
Step 2: 3-Phosphonooxypyruvate => O-Phospho-L-serine. O-Phospho-L-serine + 2-Oxoglutarate <=> 3-Phosphonooxypyruvate + L-Glutamate (R04173, EC 2.6.1.52). Catalysed by phosphoserine aminotransferase: serC (I6G90_06865).
Step 3: O-Phospho-L-serine => L-Serine. O-Phospho-L-serine + H2O <=> L-Serine + Orthophosphate (R00582, EC 3.1.3.3). Catalysed by phosphoserine phosphatase: serB (I6G90_18990).

Reaction sequence 8
Step 1: Pyruvate + Thiamin diphosphate => 2-(alpha-Hydroxyethyl)thiamine diphosphate. Pyruvate + Thiamin diphosphate <=> 2-(alpha-Hydroxyethyl)thiamine diphosphate + CO2 (R00014, EC 1.2.4.1). Catalysed by pyruvate dehydrogenase E1 component: aceE (I6G90_13910).
Step 2: 2-(alpha-Hydroxyethyl)thiamine diphosphate + Enzyme N6-(lipoyl)lysine <=> [Dihydrolipoyllysine-residue acetyltransferase] S-acetyldihydrolipoyllysine + Thiamin diphosphate (R03270, EC 1.2.4.1). Catalysed by pyruvate dehydrogenase E1 component: aceE.
Step 3: [Dihydrolipoyllysine-residue acetyltransferase] S-acetyldihydrolipoyllysine => Acetyl-CoA + Enzyme N6-(dihydrolipoyl)lysine. Acetyl-CoA + Enzyme N6-(dihydrolipoyl)lysine <=> CoA + [Dihydrolipoyllysine-residue acetyltransferase] S-acetyldihydrolipoyllysine (R02569, EC 2.3.1.12). Catalysed by pyruvate dehydrogenase E2 component (dihydrolipoyllysine-residue acetyltransferase): aceF (I6G90_13905).
- Alternative to steps 1-3: Pyruvate => Acetyl-CoA. Pyruvate + CoA + NAD+ <=> Acetyl-CoA + CO2 + NADH + H+ (R00209, EC 1.2.1.104). Catalysed by pyruvate dehydrogenase E1 component: aceE; dihydrolipoyl dehydrogenase: lpdA; pyruvate dehydrogenase E2 component (dihydrolipoyllysine-residue acetyltransferase): aceF. Alternatively: 2 Reduced ferredoxin + Acetyl-CoA + CO2 + 2 H+ <=> 2 Oxidized ferredoxin + Pyruvate + CoA (R01196, EC 1.2.7.1). Catalysed by pyruvate-ferredoxin/flavodoxin oxidoreductase: nifJ (I6G90_01840). Alternatively: Pyruvate + CoA + Oxidized flavodoxin <=> Acetyl-CoA + CO2 + Reduced flavodoxin (R10866, EC 1.2.8.1). Catalysed by pyruvate-ferredoxin/flavodoxin oxidoreductase: nifJ.
Step 4: Enzyme N6-(dihydrolipoyl)lysine => Enzyme N6-(lipoyl)lysine. Reaction R07618 (lpdA), as in step 6 of reaction sequence 2.

Reaction sequence 9
Step 1: L-Serine => O-Acetyl-L-serine. L-Serine + Acetyl-CoA <=> O-Acetyl-L-serine + CoA (R00586, EC 2.3.1.30). Catalysed by serine O-acetyltransferase: cysE (I6G90_16605).
Step 2: O-Acetyl-L-serine + Hydrogen sulfide => L-Cysteine. O-Acetyl-L-serine + Hydrogen sulfide <=> L-Cysteine + Acetate (R00897, EC 2.5.1.47). Catalysed by cysteine synthase: cysK (I6G90_00620).

Reaction sequence 10
Step 1: Acetyl-CoA <=> Acetyl phosphate. Acetyl-CoA + Orthophosphate <=> CoA + Acetyl phosphate (R00230, EC 2.3.1.8). Catalysed by phosphate acetyltransferase: pta (I6G90_19520); putative phosphotransacetylase: I6G90_11495.
Step 2: Acetyl phosphate <=> Acetate. ATP + Acetate <=> ADP + Acetyl phosphate (R00315, EC 2.7.2.1). Catalysed by acetate kinase: I6G90_12115, I6G90_19525.

Reaction sequence 11 (genes listed for only part of it)
Step 1: CO2 + D-Ribulose 1,5-bisphosphate => 3-Phospho-D-glycerate. Reaction R00024. No gene is listed for this step.
Step 2: 3-Phospho-D-glycerate <=> 3-Phospho-D-glyceroyl phosphate. Reaction R01512 (I6G90_20285), as in step 7 of reaction sequence 1.
Step 3: 3-Phospho-D-glyceroyl phosphate <=> D-Glyceraldehyde 3-phosphate. Reaction R01061 (I6G90_11055, gap), as in step 6 of reaction sequence 1.
Step 4: D-Glyceraldehyde 3-phosphate <=> Glycerone phosphate. Reaction R01015 (I6G90_04105, I6G90_11785), as in step 5 of reaction sequence 1.
Step 5: D-Glyceraldehyde 3-phosphate + Glycerone phosphate <=> D-Fructose 1,6-bisphosphate. Reaction R01068 (fbaA), as in step 4 of reaction sequence 1.
Step 6: D-Fructose 1,6-bisphosphate => D-Fructose 6-phosphate. D-Fructose 1,6-bisphosphate + H2O <=> D-Fructose 6-phosphate + Orthophosphate (R00762, EC 3.1.3.11). Catalysed by fructose-1,6-bisphosphatase II: glpX (I6G90_14330); fructose-1,6-bisphosphatase I: fbp (I6G90_03915).
Step 7: D-Fructose 6-phosphate + D-Glyceraldehyde 3-phosphate <=> D-Erythrose 4-phosphate + D-Xylulose 5-phosphate. Reaction R01067 (tkt), as in step 1 of reaction sequence 3.
Step 8: D-Erythrose 4-phosphate + Glycerone phosphate => Sedoheptulose 1,7-bisphosphate. Sedoheptulose 1,7-bisphosphate <=> Glycerone phosphate + D-Erythrose 4-phosphate (R01829, EC 4.1.2.13). Catalysed by fructose-bisphosphate aldolase, class II: fbaA.
Step 9: From the product of step 7: D-Erythrose 4-phosphate + D-Fructose 6-phosphate <=> Sedoheptulose 7-phosphate + D-Glyceraldehyde 3-phosphate. Reaction R08575 (tal), as in step 2 of reaction sequence 3.
Step 10: From the product of step 8: Sedoheptulose 1,7-bisphosphate => Sedoheptulose 7-phosphate. Reaction R01845. No gene is listed for this step.
Step 11: Sedoheptulose 7-phosphate + D-Glyceraldehyde 3-phosphate <=> D-Ribose 5-phosphate + D-Xylulose 5-phosphate. Reaction R01641 (tkt), as in step 3 of reaction sequence 3.
Step 12: D-Ribose 5-phosphate <=> D-Ribulose 5-phosphate. Reaction R01056 (rpiA), as in step 5 of reaction sequence 3.
Step 13: From the product of step 11: D-Xylulose 5-phosphate <=> D-Ribulose 5-phosphate. Reaction R01529 (I6G90_10605), as in step 4 of reaction sequence 3.
Step 14: D-Ribulose 5-phosphate => D-Ribulose 1,5-bisphosphate. ATP + D-Ribulose 5-phosphate <=> ADP + D-Ribulose 1,5-bisphosphate (R01523, EC 2.7.1.19). Catalysed by phosphoribulokinase: I6G90_20635.

Reaction sequence 12 (genes listed for only part of it)
Step 1: Acetyl-CoA <=> Pyruvate. Reaction R01196 (nifJ), as in the alternative to steps 1-3 of reaction sequence 8. Alternatively: Reaction R10866 (nifJ), as in the alternative to steps 1-3 of reaction sequence 8.
Step 2: Pyruvate => Phosphoenolpyruvate. ATP + Pyruvate + H2O <=> AMP + Phosphoenolpyruvate + Orthophosphate (R00199, EC 2.7.9.2). Catalysed by pyruvate, water dikinase: ppsA (I6G90_07660).
Step 3: Phosphoenolpyruvate => Oxaloacetate. Orthophosphate + Oxaloacetate <=> H2O + Phosphoenolpyruvate + CO2 (R00345, EC 4.1.1.31). Catalysed by phosphoenolpyruvate carboxylase: ppc (I6G90_13735).
Step 4: Oxaloacetate <=> (S)-Malate. Reaction R00342 (mdh), as in step 10 of reaction sequence 2.
Step 5: (S)-Malate <=> Fumarate. Reaction R01082 (I6G90_04495), as in step 9 of reaction sequence 2.
Step 6: Fumarate <=> Succinate. Reaction R02164 (sdhA, I6G90_06065, sdhC, sdhD, frdA, I6G90_10720, I6G90_10725, frdD), as in step 8 of reaction sequence 2.
Step 7: Succinate <=> Succinyl-CoA. Reaction R00405 (sucD, sucC), as in step 7 of reaction sequence 2.
Step 8: Succinyl-CoA <=> 2-Oxoglutarate. Reaction R01197. No gene is listed for this step.
Step 9: 2-Oxoglutarate <=> Isocitrate. Reaction R00267 (icd), as in step 3 of reaction sequence 2.
Step 10: Isocitrate => cis-Aconitate. Reaction R01900 (acnB), as in step 2 of reaction sequence 2.
Step 11: cis-Aconitate => Citrate. Reaction R01325 (acnB), as in step 2 of reaction sequence 2.
Step 12: Citrate => (3S)-Citryl-CoA. Reaction R01322. No gene is listed for this step.
Step 13: (3S)-Citryl-CoA => Oxaloacetate + Acetyl-CoA. Reaction R00354. No gene is listed for this step.

Reaction sequence 13 (genes listed for only part of it)
Step 1: Glycine => L-Serine. 5,10-Methylenetetrahydrofolate + Glycine + H2O <=> Tetrahydrofolate + L-Serine (R00945, EC 2.1.2.1). Catalysed by glycine hydroxymethyltransferase: I6G90_20145.
Step 2: L-Serine => Hydroxypyruvate. Reaction R00588. No gene is listed for this step.
Step 3: Hydroxypyruvate => D-Glycerate. D-Glycerate + NAD+ <=> Hydroxypyruvate + NADH + H+ (R01388, EC 1.1.1.29). Catalysed by glycerate dehydrogenase: I6G90_10835.
Step 4: D-Glycerate => 2-Phospho-D-glycerate. Reaction R08572. No gene is listed for this step.
Step 5: 2-Phospho-D-glycerate <=> Phosphoenolpyruvate. Reaction R00658 (eno), as in step 9 of reaction sequence 1.
Step 6: Phosphoenolpyruvate => Oxaloacetate. Reaction R00345 (ppc), as in step 3 of reaction sequence 12.
Step 7: Oxaloacetate <=> (S)-Malate. Reaction R00342 (mdh), as in step 10 of reaction sequence 2.
Step 8: (S)-Malate => L-Malyl-CoA. Reaction R01256. No gene is listed for this step.
Step 9: L-Malyl-CoA <=> Glyoxylate. Reaction R00473. No gene is listed for this step.
Step 10: Glyoxylate => Glycine. Reaction R00588. No gene is listed for this step.

Reaction sequence 14 (genes listed for only part of it)
Step 1: D-Gluconic acid => 2-Dehydro-3-deoxy-D-gluconate. Reaction R01538. No gene is listed for this step.
Step 2: 2-Dehydro-3-deoxy-D-gluconate => 2-Dehydro-3-deoxy-6-phospho-D-gluconate. ATP + 2-Dehydro-3-deoxy-D-gluconate <=> ADP + 2-Dehydro-3-deoxy-6-phospho-D-gluconate (R01541, EC 2.7.1.45). Catalysed by 2-dehydro-3-deoxygluconokinase: I6G90_00975, I6G90_05790.
Step 3: 2-Dehydro-3-deoxy-6-phospho-D-gluconate <=> D-Glyceraldehyde 3-phosphate + Pyruvate (R05605, EC 4.1.2.14). Catalysed by 2-dehydro-3-deoxyphosphogluconate aldolase / (4S)-4-hydroxy-2-oxoglutarate aldolase: I6G90_00970, I6G90_05785, I6G90_14925.
Step 4: D-Glyceraldehyde 3-phosphate <=> 3-Phospho-D-glyceroyl phosphate. Reaction R01061 (I6G90_11055, gap), as in step 6 of reaction sequence 1.
Step 5: 3-Phospho-D-glyceroyl phosphate <=> 3-Phospho-D-glycerate. Reaction R01512 (I6G90_20285), as in step 7 of reaction sequence 1.

Further reactions
- Acetyl-CoA => Malonyl-CoA. ATP + Acetyl-CoA + HCO3- <=> ADP + Orthophosphate + Malonyl-CoA (R00742, EC 6.4.1.2). Catalysed by acetyl-CoA carboxylase, biotin carboxylase subunit: accC (I6G90_20055); acetyl-CoA carboxylase carboxyl transferase subunit alpha: accA (I6G90_21060); acetyl-CoA carboxylase carboxyl transferase subunit beta: I6G90_07290; acetyl-CoA carboxylase biotin carboxyl carrier protein: I6G90_20060.
- 3-Hydroxypropionyl-CoA => Propenoyl-CoA. 3-Hydroxypropionyl-CoA <=> Propenoyl-CoA + H2O (R03045, EC 4.2.1.17). Catalysed by 3-hydroxyacyl-CoA dehydrogenase / enoyl-CoA hydratase / 3-hydroxybutyryl-CoA epimerase: fadJ (I6G90_05445); 3-hydroxyacyl-CoA dehydrogenase / enoyl-CoA hydratase / 3-hydroxybutyryl-CoA epimerase / enoyl-CoA isomerase: fadB (I6G90_16350).
- Crotonoyl-CoA <=> (S)-3-Hydroxybutanoyl-CoA. (S)-3-Hydroxybutanoyl-CoA <=> Crotonoyl-CoA + H2O (R03026, EC 4.2.1.17). Catalysed by 3-hydroxyacyl-CoA dehydrogenase / enoyl-CoA hydratase / 3-hydroxybutyryl-CoA epimerase: fadJ; 3-hydroxyacyl-CoA dehydrogenase / enoyl-CoA hydratase / 3-hydroxybutyryl-CoA epimerase / enoyl-CoA isomerase: fadB.
- (S)-3-Hydroxybutanoyl-CoA <=> Acetoacetyl-CoA. (S)-3-Hydroxybutanoyl-CoA + NAD+ <=> Acetoacetyl-CoA + NADH + H+ (R01975, EC 1.1.1.35). Catalysed by 3-hydroxyacyl-CoA dehydrogenase / enoyl-CoA hydratase / 3-hydroxybutyryl-CoA epimerase: fadJ; 3-hydroxyacyl-CoA dehydrogenase / enoyl-CoA hydratase / 3-hydroxybutyryl-CoA epimerase / enoyl-CoA isomerase: fadB.
- Acetoacetyl-CoA <=> Acetyl-CoA. 2 Acetyl-CoA <=> CoA + Acetoacetyl-CoA (R00238, EC 2.3.1.9). Catalysed by acetyl-CoA C-acetyltransferase: I6G90_05510.
- Hydrogen peroxide => Oxygen. 2 Hydrogen peroxide <=> Oxygen + 2 H2O (R00009, EC 1.11.1.6). Catalysed by catalase: I6G90_14430.
- (S)-Malate <=> Pyruvate. (S)-Malate + NAD+ <=> Pyruvate + CO2 + NADH + H+ (R00214, EC 1.1.1.38). Catalysed by malate dehydrogenase (oxaloacetate-decarboxylating): I6G90_00215, I6G90_00355, I6G90_10030.
- Acetate => Acetyl-CoA. ATP + Acetate + CoA <=> AMP + Diphosphate + Acetyl-CoA (R00235, EC 6.2.1.1). Catalysed by acetyl-CoA synthetase: acs (I6G90_20070).
- CO2 => Formate. CO2 + Hydrogen <=> Formate (R12754, EC 1.17.98.5). Catalysed by formate dehydrogenase (hydrogenase) / hydrogen-dependent carbon dioxide reductase: fdhF (I6G90_05755).
- Formate + Tetrahydrofolate => 10-Formyltetrahydrofolate. Tetrahydrofolate + Formate + ATP <=> ADP + Orthophosphate + 10-Formyltetrahydrofolate (R00943, EC 6.3.4.3). Catalysed by formate--tetrahydrofolate ligase: I6G90_08920.
- 10-Formyltetrahydrofolate => 5,10-Methenyltetrahydrofolate. 5,10-Methenyltetrahydrofolate + H2O <=> 10-Formyltetrahydrofolate + H+ (R01655, EC 3.5.4.9). Catalysed by methylenetetrahydrofolate dehydrogenase (NADP+) / methenyltetrahydrofolate cyclohydrolase: folD (I6G90_07050).
- 5,10-Methenyltetrahydrofolate => 5,10-Methylenetetrahydrofolate. 5,10-Methylenetetrahydrofolate + NADP+ <=> 5,10-Methenyltetrahydrofolate + NADPH (R01220, EC 1.5.1.5). Catalysed by methylenetetrahydrofolate dehydrogenase (NADP+) / methenyltetrahydrofolate cyclohydrolase: folD.
- 5,10-Methylenetetrahydrofolate => 5-Methyltetrahydrofolate. 5-Methyltetrahydrofolate + NAD+ <=> 5,10-Methylenetetrahydrofolate + NADH + H+ (R07168, EC 1.5.1.54). Catalysed by methylenetetrahydrofolate reductase (NADH): metF (I6G90_13535).
- 3-Oxopropanoate => Acetyl-CoA. 3-Oxopropanoate + CoA + NAD+ <=> Acetyl-CoA + CO2 + NADH + H+ (R00705, EC 1.2.1.18, 1.2.1.27). Catalysed by malonate-semialdehyde dehydrogenase (acetylating) / methylmalonate-semialdehyde dehydrogenase: I6G90_16885.
- 3-Oxopropanoate => Acetyl-CoA. 3-Oxopropanoate + CoA + NADP+ <=> Acetyl-CoA + CO2 + NADPH + H+ (R00706, EC 1.2.1.18). Catalysed by malonate-semialdehyde dehydrogenase (acetylating) / methylmalonate-semialdehyde dehydrogenase: I6G90_16885.
- 6-Phospho-D-gluconate => 2-Dehydro-3-deoxy-6-phospho-D-gluconate. 6-Phospho-D-gluconate <=> 2-Dehydro-3-deoxy-6-phospho-D-gluconate + H2O (R02036, EC 4.2.1.12). Catalysed by phosphogluconate dehydratase: I6G90_14930.
- Oxaloacetate => Phosphoenolpyruvate. ATP + Oxaloacetate <=> ADP + Phosphoenolpyruvate + CO2 (R00341, EC 4.1.1.49). Catalysed by phosphoenolpyruvate carboxykinase (ATP): pckA (I6G90_13660).
- (S)-Malate <=> Pyruvate + CO2. (S)-Malate + NADP+ <=> Pyruvate + CO2 + NADPH + H+ (R00216, EC 1.1.1.40). Catalysed by malate dehydrogenase (oxaloacetate-decarboxylating)(NADP+): I6G90_14980.
- D-Ribose 5-phosphate <=> 5-Phospho-alpha-D-ribose 1-diphosphate. ATP + D-Ribose 5-phosphate <=> AMP + 5-Phospho-alpha-D-ribose 1-diphosphate (R01049, EC 2.7.6.1). Catalysed by ribose-phosphate pyrophosphokinase: I6G90_10455.
- Crotonoyl-CoA => Butanoyl-CoA. Butanoyl-CoA + NAD+ <=> Crotonoyl-CoA + NADH + H+ (R01171, EC 1.3.1.44). Catalysed by enoyl-[acyl-carrier protein] reductase / trans-2-enoyl-CoA reductase (NAD+): I6G90_08810, I6G90_15560.
- 2-Oxoglutarate => Succinyl-CoA. 2-Oxoglutarate + CoA + NAD+ <=> Succinyl-CoA + CO2 + NADH + H+ (R08549, EC 1.2.1.105). Catalysed by 2-oxoglutarate dehydrogenase E1 component: sucA; dihydrolipoyl dehydrogenase: lpdA; 2-oxoglutarate dehydrogenase E2 component (dihydrolipoamide succinyltransferase): odhB.
- alpha-D-Glucose 6-phosphate <=> beta-D-Fructose 6-phosphate (R02740, EC 5.3.1.9). Catalysed by glucose-6-phosphate isomerase: pgi; glucose-6-phosphate isomerase, archaeal: I6G90_04590.
- L-Serine => Ammonia + Pyruvate. L-Serine <=> Pyruvate + Ammonia (R00220, EC 4.3.1.17, 4.3.1.19). Catalysed by L-serine dehydratase: I6G90_04080, I6G90_04085; threonine dehydratase: tdcB (I6G90_09760), ilvA (I6G90_16835).
- Ammonia => Carbamoyl phosphate. ATP + Ammonia + HCO3- <=> ADP + Carbamoyl phosphate + H2O (R00150, EC 2.7.2.2). Catalysed by carbamate kinase: arcC (I6G90_04195), arcC (I6G90_17070).
- Formate => CO2. Formate + NAD+ <=> H+ + CO2 + NADH (R00519, EC 1.17.1.9). Catalysed by formate dehydrogenase major subunit: I6G90_10060; formate dehydrogenase iron-sulfur subunit: I6G90_10055; formate dehydrogenase subunit gamma: I6G90_10050.
- D-Gluconic acid => 6-Phospho-D-gluconate. ATP + D-Gluconic acid <=> ADP + 6-Phospho-D-gluconate (R01737, EC 2.7.1.12). Catalysed by gluconokinase: I6G90_14935.
- Formaldehyde => Formate. S-Formylglutathione + H2O <=> Formate + Glutathione (R00527, EC 3.1.2.12). Catalysed by S-formylglutathione hydrolase: fghA (I6G90_16715).
- Formaldehyde => Formate. S-(Hydroxymethyl)glutathione + NAD+ <=> S-Formylglutathione + NADH + H+ (R06983, EC 1.1.1.284). Catalysed by S-(hydroxymethyl)glutathione dehydrogenase / alcohol dehydrogenase: I6G90_16720.

Name of this pathway: Carbon metabolism - Aeromonas allosaccharophila
KEGG pathway aall01200
Class: Pathway map

Carbon metabolism is the most basic aspect of life. This map presents an overall view of central carbon metabolism, where the number of carbons is shown for each compound denoted by a circle, excluding a cofactor (CoA, CoM, THF, or THMPT) that is replaced by an asterisk. The map contains carbon utilization pathways of glycolysis (map00010), pentose phosphate pathway (map00030), and citrate cycle (map00020), and six known carbon fixation pathways (map00710 and map00720) as well as some pathways of methane metabolism (map00680). The six carbon fixation pathways are: (1) reductive pentose phosphate cycle (Calvin cycle) in plants and cyanobacteria that perform oxygenic photosynthesis, (2) reductive citrate cycle in photosynthetic green sulfur bacteria and some chemolithoautotrophs, (3) 3-hydroxypropionate bi-cycle in photosynthetic green nonsulfur bacteria, two variants of 4-hydroxybutyrate pathways in Crenarchaeota called (4) hydroxypropionate-hydroxybutyrate cycle and (5) dicarboxylate-hydroxybutyrate cycle, and (6) reductive acetyl-CoA pathway in methanogenic bacteria.

Modules complete in this genome
- Serine biosynthesis, glycerate-3P => serine (M00020)
- Cysteine biosynthesis, serine => cysteine (M00021)
- Citrate cycle, first carbon oxidation, oxaloacetate => 2-oxoglutarate (M00010)
- Citrate cycle, second carbon oxidation, 2-oxoglutarate => oxaloacetate (M00011)
- Glyoxylate cycle (M00012)
- Glycolysis, core module involving three-carbon compounds (M00002)
- PRPP biosynthesis, ribose-5P => PRPP (M00005)
- Glycolysis (Embden-Meyerhof pathway), glucose => pyruvate (M00001)
- Pentose phosphate pathway, non-oxidative phase, fructose-6P => ribose-5P (M00007)
- Citrate cycle (TCA cycle, Krebs cycle) (M00009)
- Glycine cleavage system (M00621)
- Phosphate acetyltransferase-acetate kinase pathway, acetyl-CoA => acetate (M00579)
- CAM (Crassulacean acid metabolism), dark (M00168)
- Pyruvate oxidation, pyruvate => acetyl-CoA (M00307)
- Methylcitrate cycle (M00982)
